Inositol phosphate metabolism in Prevotella melaninogenica
Subsystem of 28132.5 (emmamglass/Bacterial_Pathogens_GENRE_Database), a genome-scale metabolic model of Prevotella melaninogenica. It holds 5 reactions and 6 genes.
The model file names no subsystems; reactions are grouped by the subsystem or pathway that their identifiers have in BiGG, VMH, KEGG or MetaCyc, so a group may be only a fragment of its pathway.
Gene identifiers with a prefix, such as ipo:Ilyop_2125, appear to be sequence matches in KEGG and can belong to other species.

1. D-Chiro-Inositol:Nad+ Oxidoreductase (rxn16798_c), EC 1.1.1.18, 1.1.1.369
   (+)-chiro-inositol + NAD ⇌ (2R,3R,4S,5S,6R)-2,3,4,5,6-pentahydroxycyclohexanone + NADH + H+  (cytosol)
   Genes: ipo:Ilyop_2125

2. scyllo-inositol:NADP+ oxidoreductase (rxn16801_c), EC 1.1.1.-, 1.1.1.371
   scyllo-Inositol + NADP ⇌ NADPH + H+ + 2-Inosose  (cytosol)
   Genes: bcr:BCAH187_A3622 or pmz:HMPREF0659_A6352

3. Scyllo-Inositol:Nad+ Oxidoreductase (rxn16800_c), EC 1.1.1.-, 1.1.1.370
   scyllo-Inositol + NAD ⇌ NADH + H+ + 2-Inosose  (cytosol)
   Genes: psac:PSM36_1243

4. Myo-Inositol-Hexaphosphate 3-Phosphohydrolase (rxn28543_c), EC 3.1.3.62, 3.1.3.8
   Phytate + H2O ⇌ Inositol 1,2,4,5,6-pentakisphosphate + Phosphate  (cytosol)
   Genes: ana:alr4238

5. Inositol-1,3,4,5-Tetrakisphosphate 3-Phosphatase (rxn17854_c), EC 3.1.3.62
   Inositol 1,3,4,5-tetrakisphosphate + H2O ⇌ Ins(1,4,5)P3 + Phosphate  (cytosol)
   Genes: fpp:FPB0191_00112

Genes: ipo:Ilyop_2125, bcr:BCAH187_A3622, pmz:HMPREF0659_A6352, psac:PSM36_1243, ana:alr4238, fpp:FPB0191_00112